A KEGG organism pathway
Organism: Bacillus anthracis SVA11 (Prokaryotes > Bacteria > Bacilli > Bacillus)
Projected from a reference pathway through KEGG orthologs, so not all of it need apply to this organism.

Genes:
- BAPAT_4307: 5-formyltetrahydrofolate cyclo-ligase [K01934; EC 6.3.3.2]
- BAPAT_2139: Dihydrofolate reductase [K00287; EC 1.5.1.3]
- BAPAT_5330: Serine hydroxymethyltransferase [K00600; EC 2.1.2.1]
- BAPAT_2138: Thymidylate synthase [K00560; EC 2.1.1.45]

This pathway is Folate transport and metabolism - Bacillus anthracis SVA11.
KEGG pathway bans04981
Class: Organismal Systems > Digestive system
